Water-water cycle in an organism or community that the file does not name (part 34 of 206)
Subsystem of Model Exported from COBRA Toolbox (emilpaulitz/PCM), a genome-scale metabolic model of an organism or community that the file does not name. It holds 4779 reactions and 70 genes.

794. photosystem II, EC 1.10.3.9
   2 H2O, water [chloroplast] + 4 H+, proton [chloroplast] + 4 Photon [chloroplast] + 2 Plastoquinone-9 [chloroplast] + 0.00847227 prot_G00024 [chloroplast] + 0.00585607 prot_G00137 [chloroplast] + 0.00852701 prot_G00232 [chloroplast] + 0.0043989 prot_G00284 [chloroplast] + 0.00411388 prot_G00503 [chloroplast] + 0.00354605 prot_G00579 [chloroplast] + 0.00334461 prot_G00816 [chloroplast] + 0.00747528 prot_G01199 [chloroplast] + 0.0106338 prot_G01365 [chloroplast] + 0.0118793 prot_G01589 [chloroplast] + 0.0266649 prot_G01619 [chloroplast] + 0.0170967 prot_G01639 [chloroplast] + 0.0033811 prot_G01684 [chloroplast] + 0.0144323 prot_P56761 [chloroplast] + 0.00342562 prot_P56779 [chloroplast] + 0.00150243 prot_P56781 [chloroplast] + 0.0025454 prot_P56782 [chloroplast] + 0.00239724 prot_P56790 [chloroplast] + 0.00163125 prot_P60129 [chloroplast] + 0.00139477 prot_P61839 [chloroplast] + 0.00161446 prot_P62095 [chloroplast] + 0.00152104 prot_P62100 [chloroplast] + 0.00138054 prot_P62109 [chloroplast] + 0.00172321 prot_P62113 [chloroplast] => O2, oxygen [chloroplast] + 4 H+, proton [thylakoidLumen] + 2 Plastoquinol-9 [chloroplast]
   Genes: ATTanz_1_CG10300 and ATTanz_1_CG10500 and ATTanz_1_CG10930 and ATTanz_1_CG11570 and ATTanz_1_1G15490 and ATTanz_1_1G42390 and ATTanz_1_1G59910 and ATTanz_1_1G70640 and ATTanz_1_2G14190 and ATTanz_1_2G29960 and ATTanz_1_3G30260 and ATTanz_1_4G14150 and ATTanz_1_5G66040 and AtCg00070 and AtCg00080 and AtCg00220 and AtCg00270 and AtCg00300 and AtCg00550 and AtCg00560 and AtCg00570 and AtCg00580 and AtCg00690 and AtCg00700

795. photosystem II, EC 1.10.3.9
   2 H2O, water [chloroplast] + 4 H+, proton [chloroplast] + 4 Photon [chloroplast] + 2 Plastoquinone-9 [chloroplast] + 0.00847227 prot_G00024 [chloroplast] + 0.00585607 prot_G00137 [chloroplast] + 0.00852701 prot_G00232 [chloroplast] + 0.0043989 prot_G00284 [chloroplast] + 0.00411388 prot_G00503 [chloroplast] + 0.00354605 prot_G00579 [chloroplast] + 0.00334461 prot_G00816 [chloroplast] + 0.00747528 prot_G01199 [chloroplast] + 0.0106338 prot_G01365 [chloroplast] + 0.0266649 prot_G01619 [chloroplast] + 0.0033811 prot_G01664 [chloroplast] + 0.0118793 prot_G01706 [chloroplast] + 0.0167511 prot_G01767 [chloroplast] + 0.0144323 prot_P56761 [chloroplast] + 0.00342562 prot_P56779 [chloroplast] + 0.00150243 prot_P56781 [chloroplast] + 0.0025454 prot_P56782 [chloroplast] + 0.00239724 prot_P56790 [chloroplast] + 0.00163125 prot_P60129 [chloroplast] + 0.00139477 prot_P61839 [chloroplast] + 0.00161446 prot_P62095 [chloroplast] + 0.00152104 prot_P62100 [chloroplast] + 0.00138054 prot_P62109 [chloroplast] + 0.00172321 prot_P62113 [chloroplast] => O2, oxygen [chloroplast] + 4 H+, proton [thylakoidLumen] + 2 Plastoquinol-9 [chloroplast]
   Genes: ATTanz_1_CG10190 and ATTanz_1_CG10500 and ATTanz_1_CG11260 and ATTanz_1_CG11350 and ATTanz_1_1G15490 and ATTanz_1_1G42390 and ATTanz_1_1G59910 and ATTanz_1_1G70640 and ATTanz_1_2G14190 and ATTanz_1_2G29960 and ATTanz_1_3G30260 and ATTanz_1_4G14150 and ATTanz_1_5G66040 and AtCg00070 and AtCg00080 and AtCg00220 and AtCg00270 and AtCg00300 and AtCg00550 and AtCg00560 and AtCg00570 and AtCg00580 and AtCg00690 and AtCg00700

796. photosystem II, EC 1.10.3.9
   2 H2O, water [chloroplast] + 4 H+, proton [chloroplast] + 4 Photon [chloroplast] + 2 Plastoquinone-9 [chloroplast] + 0.00847227 prot_G00024 [chloroplast] + 0.00585607 prot_G00137 [chloroplast] + 0.00852701 prot_G00232 [chloroplast] + 0.0043989 prot_G00284 [chloroplast] + 0.00411388 prot_G00503 [chloroplast] + 0.00354605 prot_G00579 [chloroplast] + 0.00334461 prot_G00816 [chloroplast] + 0.00747528 prot_G01199 [chloroplast] + 0.0106338 prot_G01365 [chloroplast] + 0.0266649 prot_G01619 [chloroplast] + 0.0170967 prot_G01673 [chloroplast] + 0.0118793 prot_G01706 [chloroplast] + 0.0033811 prot_G01765 [chloroplast] + 0.0144323 prot_P56761 [chloroplast] + 0.00342562 prot_P56779 [chloroplast] + 0.00150243 prot_P56781 [chloroplast] + 0.0025454 prot_P56782 [chloroplast] + 0.00239724 prot_P56790 [chloroplast] + 0.00163125 prot_P60129 [chloroplast] + 0.00139477 prot_P61839 [chloroplast] + 0.00161446 prot_P62095 [chloroplast] + 0.00152104 prot_P62100 [chloroplast] + 0.00138054 prot_P62109 [chloroplast] + 0.00172321 prot_P62113 [chloroplast] => O2, oxygen [chloroplast] + 4 H+, proton [thylakoidLumen] + 2 Plastoquinol-9 [chloroplast]
   Genes: ATTanz_1_CG10190 and ATTanz_1_CG10500 and ATTanz_1_CG11250 and ATTanz_1_CG11360 and ATTanz_1_1G15490 and ATTanz_1_1G42390 and ATTanz_1_1G59910 and ATTanz_1_1G70640 and ATTanz_1_2G14190 and ATTanz_1_2G29960 and ATTanz_1_3G30260 and ATTanz_1_4G14150 and ATTanz_1_5G66040 and AtCg00070 and AtCg00080 and AtCg00220 and AtCg00270 and AtCg00300 and AtCg00550 and AtCg00560 and AtCg00570 and AtCg00580 and AtCg00690 and AtCg00700

797. photosystem II, EC 1.10.3.9
   2 H2O, water [chloroplast] + 4 H+, proton [chloroplast] + 4 Photon [chloroplast] + 2 Plastoquinone-9 [chloroplast] + 0.00847227 prot_G00024 [chloroplast] + 0.00585607 prot_G00137 [chloroplast] + 0.00852701 prot_G00232 [chloroplast] + 0.0043989 prot_G00284 [chloroplast] + 0.00411388 prot_G00503 [chloroplast] + 0.00354605 prot_G00579 [chloroplast] + 0.00334461 prot_G00816 [chloroplast] + 0.00747528 prot_G01199 [chloroplast] + 0.0106338 prot_G01365 [chloroplast] + 0.0266649 prot_G01619 [chloroplast] + 0.0118793 prot_G01706 [chloroplast] + 0.0170967 prot_G01731 [chloroplast] + 0.0033811 prot_G01740 [chloroplast] + 0.0144323 prot_P56761 [chloroplast] + 0.00342562 prot_P56779 [chloroplast] + 0.00150243 prot_P56781 [chloroplast] + 0.0025454 prot_P56782 [chloroplast] + 0.00239724 prot_P56790 [chloroplast] + 0.00163125 prot_P60129 [chloroplast] + 0.00139477 prot_P61839 [chloroplast] + 0.00161446 prot_P62095 [chloroplast] + 0.00152104 prot_P62100 [chloroplast] + 0.00138054 prot_P62109 [chloroplast] + 0.00172321 prot_P62113 [chloroplast] => O2, oxygen [chloroplast] + 4 H+, proton [thylakoidLumen] + 2 Plastoquinol-9 [chloroplast]
   Genes: ATTanz_1_CG10190 and ATTanz_1_CG10500 and ATTanz_1_CG11160 and ATTanz_1_CG11450 and ATTanz_1_1G15490 and ATTanz_1_1G42390 and ATTanz_1_1G59910 and ATTanz_1_1G70640 and ATTanz_1_2G14190 and ATTanz_1_2G29960 and ATTanz_1_3G30260 and ATTanz_1_4G14150 and ATTanz_1_5G66040 and AtCg00070 and AtCg00080 and AtCg00220 and AtCg00270 and AtCg00300 and AtCg00550 and AtCg00560 and AtCg00570 and AtCg00580 and AtCg00690 and AtCg00700

798. photosystem II, EC 1.10.3.9
   2 H2O, water [chloroplast] + 4 H+, proton [chloroplast] + 4 Photon [chloroplast] + 2 Plastoquinone-9 [chloroplast] + 0.00847227 prot_G00024 [chloroplast] + 0.00585607 prot_G00137 [chloroplast] + 0.00852701 prot_G00232 [chloroplast] + 0.0043989 prot_G00284 [chloroplast] + 0.00411388 prot_G00503 [chloroplast] + 0.00354605 prot_G00579 [chloroplast] + 0.00334461 prot_G00816 [chloroplast] + 0.00747528 prot_G01199 [chloroplast] + 0.0106338 prot_G01365 [chloroplast] + 0.0266649 prot_G01619 [chloroplast] + 0.0118793 prot_G01706 [chloroplast] + 0.0170967 prot_G01717 [chloroplast] + 0.0033811 prot_G01722 [chloroplast] + 0.0144323 prot_P56761 [chloroplast] + 0.00342562 prot_P56779 [chloroplast] + 0.00150243 prot_P56781 [chloroplast] + 0.0025454 prot_P56782 [chloroplast] + 0.00239724 prot_P56790 [chloroplast] + 0.00163125 prot_P60129 [chloroplast] + 0.00139477 prot_P61839 [chloroplast] + 0.00161446 prot_P62095 [chloroplast] + 0.00152104 prot_P62100 [chloroplast] + 0.00138054 prot_P62109 [chloroplast] + 0.00172321 prot_P62113 [chloroplast] => O2, oxygen [chloroplast] + 4 H+, proton [thylakoidLumen] + 2 Plastoquinol-9 [chloroplast]
   Genes: ATTanz_1_CG10190 and ATTanz_1_CG10500 and ATTanz_1_CG11150 and ATTanz_1_CG11460 and ATTanz_1_1G15490 and ATTanz_1_1G42390 and ATTanz_1_1G59910 and ATTanz_1_1G70640 and ATTanz_1_2G14190 and ATTanz_1_2G29960 and ATTanz_1_3G30260 and ATTanz_1_4G14150 and ATTanz_1_5G66040 and AtCg00070 and AtCg00080 and AtCg00220 and AtCg00270 and AtCg00300 and AtCg00550 and AtCg00560 and AtCg00570 and AtCg00580 and AtCg00690 and AtCg00700

799. photosystem II, EC 1.10.3.9
   2 H2O, water [chloroplast] + 4 H+, proton [chloroplast] + 4 Photon [chloroplast] + 2 Plastoquinone-9 [chloroplast] + 0.00847227 prot_G00024 [chloroplast] + 0.00585607 prot_G00137 [chloroplast] + 0.00852701 prot_G00232 [chloroplast] + 0.0043989 prot_G00284 [chloroplast] + 0.00411388 prot_G00503 [chloroplast] + 0.00354605 prot_G00579 [chloroplast] + 0.00334461 prot_G00816 [chloroplast] + 0.00747528 prot_G01199 [chloroplast] + 0.0106338 prot_G01365 [chloroplast] + 0.0118793 prot_G01575 [chloroplast] + 0.0170967 prot_G01601 [chloroplast] + 0.0033811 prot_G01684 [chloroplast] + 0.0266649 prot_G01696 [chloroplast] + 0.0144323 prot_P56761 [chloroplast] + 0.00342562 prot_P56779 [chloroplast] + 0.00150243 prot_P56781 [chloroplast] + 0.0025454 prot_P56782 [chloroplast] + 0.00239724 prot_P56790 [chloroplast] + 0.00163125 prot_P60129 [chloroplast] + 0.00139477 prot_P61839 [chloroplast] + 0.00161446 prot_P62095 [chloroplast] + 0.00152104 prot_P62100 [chloroplast] + 0.00138054 prot_P62109 [chloroplast] + 0.00172321 prot_P62113 [chloroplast] => O2, oxygen [chloroplast] + 4 H+, proton [thylakoidLumen] + 2 Plastoquinol-9 [chloroplast]
   Genes: ATTanz_1_CG10110 and ATTanz_1_CG10590 and ATTanz_1_CG11030 and ATTanz_1_CG11570 and ATTanz_1_1G15490 and ATTanz_1_1G42390 and ATTanz_1_1G59910 and ATTanz_1_1G70640 and ATTanz_1_2G14190 and ATTanz_1_2G29960 and ATTanz_1_3G30260 and ATTanz_1_4G14150 and ATTanz_1_5G66040 and AtCg00070 and AtCg00080 and AtCg00220 and AtCg00270 and AtCg00300 and AtCg00550 and AtCg00560 and AtCg00570 and AtCg00580 and AtCg00690 and AtCg00700

800. photosystem II, EC 1.10.3.9
   2 H2O, water [chloroplast] + 4 H+, proton [chloroplast] + 4 Photon [chloroplast] + 2 Plastoquinone-9 [chloroplast] + 0.00847227 prot_G00024 [chloroplast] + 0.00585607 prot_G00137 [chloroplast] + 0.00852701 prot_G00232 [chloroplast] + 0.0043989 prot_G00284 [chloroplast] + 0.00411388 prot_G00503 [chloroplast] + 0.00354605 prot_G00579 [chloroplast] + 0.00334461 prot_G00816 [chloroplast] + 0.00747528 prot_G01199 [chloroplast] + 0.0106338 prot_G01365 [chloroplast] + 0.0033811 prot_G01684 [chloroplast] + 0.0266649 prot_G01698 [chloroplast] + 0.0170967 prot_G01717 [chloroplast] + 0.0118793 prot_G01726 [chloroplast] + 0.0144323 prot_P56761 [chloroplast] + 0.00342562 prot_P56779 [chloroplast] + 0.00150243 prot_P56781 [chloroplast] + 0.0025454 prot_P56782 [chloroplast] + 0.00239724 prot_P56790 [chloroplast] + 0.00163125 prot_P60129 [chloroplast] + 0.00139477 prot_P61839 [chloroplast] + 0.00161446 prot_P62095 [chloroplast] + 0.00152104 prot_P62100 [chloroplast] + 0.00138054 prot_P62109 [chloroplast] + 0.00172321 prot_P62113 [chloroplast] => O2, oxygen [chloroplast] + 4 H+, proton [thylakoidLumen] + 2 Plastoquinol-9 [chloroplast]
   Genes: ATTanz_1_CG10040 and ATTanz_1_CG10540 and ATTanz_1_CG11150 and ATTanz_1_CG11570 and ATTanz_1_1G15490 and ATTanz_1_1G42390 and ATTanz_1_1G59910 and ATTanz_1_1G70640 and ATTanz_1_2G14190 and ATTanz_1_2G29960 and ATTanz_1_3G30260 and ATTanz_1_4G14150 and ATTanz_1_5G66040 and AtCg00070 and AtCg00080 and AtCg00220 and AtCg00270 and AtCg00300 and AtCg00550 and AtCg00560 and AtCg00570 and AtCg00580 and AtCg00690 and AtCg00700

801. photosystem II, EC 1.10.3.9
   2 H2O, water [chloroplast] + 4 H+, proton [chloroplast] + 4 Photon [chloroplast] + 2 Plastoquinone-9 [chloroplast] + 0.00847227 prot_G00024 [chloroplast] + 0.00585607 prot_G00137 [chloroplast] + 0.00852701 prot_G00232 [chloroplast] + 0.0043989 prot_G00284 [chloroplast] + 0.00411388 prot_G00503 [chloroplast] + 0.00354605 prot_G00579 [chloroplast] + 0.00334461 prot_G00816 [chloroplast] + 0.00721216 prot_G01079 [chloroplast] + 0.0106338 prot_G01365 [chloroplast] + 0.0033811 prot_G01636 [chloroplast] + 0.0170967 prot_G01639 [chloroplast] + 0.0266649 prot_G01696 [chloroplast] + 0.0118793 prot_G01761 [chloroplast] + 0.0144323 prot_P56761 [chloroplast] + 0.00342562 prot_P56779 [chloroplast] + 0.00150243 prot_P56781 [chloroplast] + 0.0025454 prot_P56782 [chloroplast] + 0.00239724 prot_P56790 [chloroplast] + 0.00163125 prot_P60129 [chloroplast] + 0.00139477 prot_P61839 [chloroplast] + 0.00161446 prot_P62095 [chloroplast] + 0.00152104 prot_P62100 [chloroplast] + 0.00138054 prot_P62109 [chloroplast] + 0.00172321 prot_P62113 [chloroplast] => O2, oxygen [chloroplast] + 4 H+, proton [thylakoidLumen] + 2 Plastoquinol-9 [chloroplast]
   Genes: ATTanz_1_CG10590 and ATTanz_1_CG10930 and ATTanz_1_CG11040 and ATTanz_1_CG12230 and ATTanz_1_1G15490 and ATTanz_1_1G42390 and ATTanz_1_1G59910 and ATTanz_1_1G70640 and ATTanz_1_2G14190 and ATTanz_1_2G29960 and ATTanz_1_3G30260 and ATTanz_1_4G28350 and ATTanz_1_5G66040 and AtCg00070 and AtCg00080 and AtCg00220 and AtCg00270 and AtCg00300 and AtCg00550 and AtCg00560 and AtCg00570 and AtCg00580 and AtCg00690 and AtCg00700

802. photosystem II, EC 1.10.3.9
   2 H2O, water [chloroplast] + 4 H+, proton [chloroplast] + 4 Photon [chloroplast] + 2 Plastoquinone-9 [chloroplast] + 0.00847227 prot_G00024 [chloroplast] + 0.00585607 prot_G00137 [chloroplast] + 0.00852701 prot_G00232 [chloroplast] + 0.0043989 prot_G00284 [chloroplast] + 0.00411388 prot_G00503 [chloroplast] + 0.00354605 prot_G00579 [chloroplast] + 0.00334461 prot_G00816 [chloroplast] + 0.00747528 prot_G01199 [chloroplast] + 0.0106338 prot_G01365 [chloroplast] + 0.0106965 prot_G01588 [chloroplast] + 0.0033811 prot_G01636 [chloroplast] + 0.0266649 prot_G01698 [chloroplast] + 0.0167511 prot_G01767 [chloroplast] + 0.0144323 prot_P56761 [chloroplast] + 0.00342562 prot_P56779 [chloroplast] + 0.00150243 prot_P56781 [chloroplast] + 0.0025454 prot_P56782 [chloroplast] + 0.00239724 prot_P56790 [chloroplast] + 0.00163125 prot_P60129 [chloroplast] + 0.00139477 prot_P61839 [chloroplast] + 0.00161446 prot_P62095 [chloroplast] + 0.00152104 prot_P62100 [chloroplast] + 0.00138054 prot_P62109 [chloroplast] + 0.00172321 prot_P62113 [chloroplast] => O2, oxygen [chloroplast] + 4 H+, proton [thylakoidLumen] + 2 Plastoquinol-9 [chloroplast]
   Genes: ATTanz_1_CG10360 and ATTanz_1_CG10540 and ATTanz_1_CG11040 and ATTanz_1_CG11350 and ATTanz_1_1G15490 and ATTanz_1_1G42390 and ATTanz_1_1G59910 and ATTanz_1_1G70640 and ATTanz_1_2G14190 and ATTanz_1_2G29960 and ATTanz_1_3G30260 and ATTanz_1_4G14150 and ATTanz_1_5G66040 and AtCg00070 and AtCg00080 and AtCg00220 and AtCg00270 and AtCg00300 and AtCg00550 and AtCg00560 and AtCg00570 and AtCg00580 and AtCg00690 and AtCg00700

803. photosystem II, EC 1.10.3.9
   2 H2O, water [chloroplast] + 4 H+, proton [chloroplast] + 4 Photon [chloroplast] + 2 Plastoquinone-9 [chloroplast] + 0.00847227 prot_G00024 [chloroplast] + 0.00585607 prot_G00137 [chloroplast] + 0.00852701 prot_G00232 [chloroplast] + 0.0043989 prot_G00284 [chloroplast] + 0.00411388 prot_G00503 [chloroplast] + 0.00354605 prot_G00579 [chloroplast] + 0.00334461 prot_G00816 [chloroplast] + 0.00747528 prot_G01199 [chloroplast] + 0.0106338 prot_G01365 [chloroplast] + 0.0106965 prot_G01588 [chloroplast] + 0.0170967 prot_G01601 [chloroplast] + 0.0266649 prot_G01698 [chloroplast] + 0.0033811 prot_G01765 [chloroplast] + 0.0144323 prot_P56761 [chloroplast] + 0.00342562 prot_P56779 [chloroplast] + 0.00150243 prot_P56781 [chloroplast] + 0.0025454 prot_P56782 [chloroplast] + 0.00239724 prot_P56790 [chloroplast] + 0.00163125 prot_P60129 [chloroplast] + 0.00139477 prot_P61839 [chloroplast] + 0.00161446 prot_P62095 [chloroplast] + 0.00152104 prot_P62100 [chloroplast] + 0.00138054 prot_P62109 [chloroplast] + 0.00172321 prot_P62113 [chloroplast] => O2, oxygen [chloroplast] + 4 H+, proton [thylakoidLumen] + 2 Plastoquinol-9 [chloroplast]
   Genes: ATTanz_1_CG10360 and ATTanz_1_CG10540 and ATTanz_1_CG11030 and ATTanz_1_CG11360 and ATTanz_1_1G15490 and ATTanz_1_1G42390 and ATTanz_1_1G59910 and ATTanz_1_1G70640 and ATTanz_1_2G14190 and ATTanz_1_2G29960 and ATTanz_1_3G30260 and ATTanz_1_4G14150 and ATTanz_1_5G66040 and AtCg00070 and AtCg00080 and AtCg00220 and AtCg00270 and AtCg00300 and AtCg00550 and AtCg00560 and AtCg00570 and AtCg00580 and AtCg00690 and AtCg00700

804. photosystem II, EC 1.10.3.9
   2 H2O, water [chloroplast] + 4 H+, proton [chloroplast] + 4 Photon [chloroplast] + 2 Plastoquinone-9 [chloroplast] + 0.00847227 prot_G00024 [chloroplast] + 0.00585607 prot_G00137 [chloroplast] + 0.00852701 prot_G00232 [chloroplast] + 0.0043989 prot_G00284 [chloroplast] + 0.00411388 prot_G00503 [chloroplast] + 0.00354605 prot_G00579 [chloroplast] + 0.00334461 prot_G00816 [chloroplast] + 0.00747528 prot_G01199 [chloroplast] + 0.0106338 prot_G01365 [chloroplast] + 0.0033811 prot_G01568 [chloroplast] + 0.0106965 prot_G01588 [chloroplast] + 0.0266649 prot_G01698 [chloroplast] + 0.0170967 prot_G01731 [chloroplast] + 0.0144323 prot_P56761 [chloroplast] + 0.00342562 prot_P56779 [chloroplast] + 0.00150243 prot_P56781 [chloroplast] + 0.0025454 prot_P56782 [chloroplast] + 0.00239724 prot_P56790 [chloroplast] + 0.00163125 prot_P60129 [chloroplast] + 0.00139477 prot_P61839 [chloroplast] + 0.00161446 prot_P62095 [chloroplast] + 0.00152104 prot_P62100 [chloroplast] + 0.00138054 prot_P62109 [chloroplast] + 0.00172321 prot_P62113 [chloroplast] => O2, oxygen [chloroplast] + 4 H+, proton [thylakoidLumen] + 2 Plastoquinol-9 [chloroplast]
   Genes: ATTanz_1_CG10360 and ATTanz_1_CG10540 and ATTanz_1_CG10940 and ATTanz_1_CG11450 and ATTanz_1_1G15490 and ATTanz_1_1G42390 and ATTanz_1_1G59910 and ATTanz_1_1G70640 and ATTanz_1_2G14190 and ATTanz_1_2G29960 and ATTanz_1_3G30260 and ATTanz_1_4G14150 and ATTanz_1_5G66040 and AtCg00070 and AtCg00080 and AtCg00220 and AtCg00270 and AtCg00300 and AtCg00550 and AtCg00560 and AtCg00570 and AtCg00580 and AtCg00690 and AtCg00700

805. photosystem II, EC 1.10.3.9
   2 H2O, water [chloroplast] + 4 H+, proton [chloroplast] + 4 Photon [chloroplast] + 2 Plastoquinone-9 [chloroplast] + 0.00847227 prot_G00024 [chloroplast] + 0.00585607 prot_G00137 [chloroplast] + 0.00852701 prot_G00232 [chloroplast] + 0.0043989 prot_G00284 [chloroplast] + 0.00411388 prot_G00503 [chloroplast] + 0.00354605 prot_G00579 [chloroplast] + 0.00334461 prot_G00816 [chloroplast] + 0.00747528 prot_G01199 [chloroplast] + 0.0106338 prot_G01365 [chloroplast] + 0.0106965 prot_G01588 [chloroplast] + 0.0170967 prot_G01639 [chloroplast] + 0.0266649 prot_G01698 [chloroplast] + 0.0033811 prot_G01722 [chloroplast] + 0.0144323 prot_P56761 [chloroplast] + 0.00342562 prot_P56779 [chloroplast] + 0.00150243 prot_P56781 [chloroplast] + 0.0025454 prot_P56782 [chloroplast] + 0.00239724 prot_P56790 [chloroplast] + 0.00163125 prot_P60129 [chloroplast] + 0.00139477 prot_P61839 [chloroplast] + 0.00161446 prot_P62095 [chloroplast] + 0.00152104 prot_P62100 [chloroplast] + 0.00138054 prot_P62109 [chloroplast] + 0.00172321 prot_P62113 [chloroplast] => O2, oxygen [chloroplast] + 4 H+, proton [thylakoidLumen] + 2 Plastoquinol-9 [chloroplast]
   Genes: ATTanz_1_CG10360 and ATTanz_1_CG10540 and ATTanz_1_CG10930 and ATTanz_1_CG11460 and ATTanz_1_1G15490 and ATTanz_1_1G42390 and ATTanz_1_1G59910 and ATTanz_1_1G70640 and ATTanz_1_2G14190 and ATTanz_1_2G29960 and ATTanz_1_3G30260 and ATTanz_1_4G14150 and ATTanz_1_5G66040 and AtCg00070 and AtCg00080 and AtCg00220 and AtCg00270 and AtCg00300 and AtCg00550 and AtCg00560 and AtCg00570 and AtCg00580 and AtCg00690 and AtCg00700

806. photosystem II, EC 1.10.3.9
   2 H2O, water [chloroplast] + 4 H+, proton [chloroplast] + 4 Photon [chloroplast] + 2 Plastoquinone-9 [chloroplast] + 0.00847227 prot_G00024 [chloroplast] + 0.00585607 prot_G00137 [chloroplast] + 0.00852701 prot_G00232 [chloroplast] + 0.0043989 prot_G00284 [chloroplast] + 0.00411388 prot_G00503 [chloroplast] + 0.00354605 prot_G00579 [chloroplast] + 0.00334461 prot_G00816 [chloroplast] + 0.00747528 prot_G01199 [chloroplast] + 0.0106338 prot_G01365 [chloroplast] + 0.0106965 prot_G01588 [chloroplast] + 0.0170967 prot_G01639 [chloroplast] + 0.0033811 prot_G01684 [chloroplast] + 0.014829 prot_G01779 [chloroplast] + 0.0144323 prot_P56761 [chloroplast] + 0.00342562 prot_P56779 [chloroplast] + 0.00150243 prot_P56781 [chloroplast] + 0.0025454 prot_P56782 [chloroplast] + 0.00239724 prot_P56790 [chloroplast] + 0.00163125 prot_P60129 [chloroplast] + 0.00139477 prot_P61839 [chloroplast] + 0.00161446 prot_P62095 [chloroplast] + 0.00152104 prot_P62100 [chloroplast] + 0.00138054 prot_P62109 [chloroplast] + 0.00172321 prot_P62113 [chloroplast] => O2, oxygen [chloroplast] + 4 H+, proton [thylakoidLumen] + 2 Plastoquinol-9 [chloroplast]
   Genes: ATTanz_1_CG10360 and ATTanz_1_CG10430 and ATTanz_1_CG10930 and ATTanz_1_CG11570 and ATTanz_1_1G15490 and ATTanz_1_1G42390 and ATTanz_1_1G59910 and ATTanz_1_1G70640 and ATTanz_1_2G14190 and ATTanz_1_2G29960 and ATTanz_1_3G30260 and ATTanz_1_4G14150 and ATTanz_1_5G66040 and AtCg00070 and AtCg00080 and AtCg00220 and AtCg00270 and AtCg00300 and AtCg00550 and AtCg00560 and AtCg00570 and AtCg00580 and AtCg00690 and AtCg00700

807. photosystem II, EC 1.10.3.9
   2 H2O, water [chloroplast] + 4 H+, proton [chloroplast] + 4 Photon [chloroplast] + 2 Plastoquinone-9 [chloroplast] + 0.00847227 prot_G00024 [chloroplast] + 0.00585607 prot_G00137 [chloroplast] + 0.00852701 prot_G00232 [chloroplast] + 0.0043989 prot_G00284 [chloroplast] + 0.00411388 prot_G00503 [chloroplast] + 0.00354605 prot_G00579 [chloroplast] + 0.00334461 prot_G00816 [chloroplast] + 0.00747528 prot_G01199 [chloroplast] + 0.0106338 prot_G01365 [chloroplast] + 0.0118793 prot_G01589 [chloroplast] + 0.0266649 prot_G01619 [chloroplast] + 0.0033811 prot_G01636 [chloroplast] + 0.0170967 prot_G01731 [chloroplast] + 0.0144323 prot_P56761 [chloroplast] + 0.00342562 prot_P56779 [chloroplast] + 0.00150243 prot_P56781 [chloroplast] + 0.0025454 prot_P56782 [chloroplast] + 0.00239724 prot_P56790 [chloroplast] + 0.00163125 prot_P60129 [chloroplast] + 0.00139477 prot_P61839 [chloroplast] + 0.00161446 prot_P62095 [chloroplast] + 0.00152104 prot_P62100 [chloroplast] + 0.00138054 prot_P62109 [chloroplast] + 0.00172321 prot_P62113 [chloroplast] => O2, oxygen [chloroplast] + 4 H+, proton [thylakoidLumen] + 2 Plastoquinol-9 [chloroplast]
   Genes: ATTanz_1_CG10300 and ATTanz_1_CG10500 and ATTanz_1_CG11040 and ATTanz_1_CG11450 and ATTanz_1_1G15490 and ATTanz_1_1G42390 and ATTanz_1_1G59910 and ATTanz_1_1G70640 and ATTanz_1_2G14190 and ATTanz_1_2G29960 and ATTanz_1_3G30260 and ATTanz_1_4G14150 and ATTanz_1_5G66040 and AtCg00070 and AtCg00080 and AtCg00220 and AtCg00270 and AtCg00300 and AtCg00550 and AtCg00560 and AtCg00570 and AtCg00580 and AtCg00690 and AtCg00700

808. photosystem II, EC 1.10.3.9
   2 H2O, water [chloroplast] + 4 H+, proton [chloroplast] + 4 Photon [chloroplast] + 2 Plastoquinone-9 [chloroplast] + 0.00847227 prot_G00024 [chloroplast] + 0.00585607 prot_G00137 [chloroplast] + 0.00852701 prot_G00232 [chloroplast] + 0.0043989 prot_G00284 [chloroplast] + 0.00411388 prot_G00503 [chloroplast] + 0.00354605 prot_G00579 [chloroplast] + 0.00334461 prot_G00816 [chloroplast] + 0.00747528 prot_G01199 [chloroplast] + 0.0106338 prot_G01365 [chloroplast] + 0.0118793 prot_G01589 [chloroplast] + 0.0170967 prot_G01601 [chloroplast] + 0.0266649 prot_G01619 [chloroplast] + 0.0033811 prot_G01722 [chloroplast] + 0.0144323 prot_P56761 [chloroplast] + 0.00342562 prot_P56779 [chloroplast] + 0.00150243 prot_P56781 [chloroplast] + 0.0025454 prot_P56782 [chloroplast] + 0.00239724 prot_P56790 [chloroplast] + 0.00163125 prot_P60129 [chloroplast] + 0.00139477 prot_P61839 [chloroplast] + 0.00161446 prot_P62095 [chloroplast] + 0.00152104 prot_P62100 [chloroplast] + 0.00138054 prot_P62109 [chloroplast] + 0.00172321 prot_P62113 [chloroplast] => O2, oxygen [chloroplast] + 4 H+, proton [thylakoidLumen] + 2 Plastoquinol-9 [chloroplast]
   Genes: ATTanz_1_CG10300 and ATTanz_1_CG10500 and ATTanz_1_CG11030 and ATTanz_1_CG11460 and ATTanz_1_1G15490 and ATTanz_1_1G42390 and ATTanz_1_1G59910 and ATTanz_1_1G70640 and ATTanz_1_2G14190 and ATTanz_1_2G29960 and ATTanz_1_3G30260 and ATTanz_1_4G14150 and ATTanz_1_5G66040 and AtCg00070 and AtCg00080 and AtCg00220 and AtCg00270 and AtCg00300 and AtCg00550 and AtCg00560 and AtCg00570 and AtCg00580 and AtCg00690 and AtCg00700

809. photosystem II, EC 1.10.3.9
   2 H2O, water [chloroplast] + 4 H+, proton [chloroplast] + 4 Photon [chloroplast] + 2 Plastoquinone-9 [chloroplast] + 0.00847227 prot_G00024 [chloroplast] + 0.00585607 prot_G00137 [chloroplast] + 0.00852701 prot_G00232 [chloroplast] + 0.0043989 prot_G00284 [chloroplast] + 0.00411388 prot_G00503 [chloroplast] + 0.00354605 prot_G00579 [chloroplast] + 0.00334461 prot_G00816 [chloroplast] + 0.00747528 prot_G01199 [chloroplast] + 0.0106338 prot_G01365 [chloroplast] + 0.0033811 prot_G01664 [chloroplast] + 0.0170967 prot_G01673 [chloroplast] + 0.0266649 prot_G01696 [chloroplast] + 0.0118793 prot_G01706 [chloroplast] + 0.0144323 prot_P56761 [chloroplast] + 0.00342562 prot_P56779 [chloroplast] + 0.00150243 prot_P56781 [chloroplast] + 0.0025454 prot_P56782 [chloroplast] + 0.00239724 prot_P56790 [chloroplast] + 0.00163125 prot_P60129 [chloroplast] + 0.00139477 prot_P61839 [chloroplast] + 0.00161446 prot_P62095 [chloroplast] + 0.00152104 prot_P62100 [chloroplast] + 0.00138054 prot_P62109 [chloroplast] + 0.00172321 prot_P62113 [chloroplast] => O2, oxygen [chloroplast] + 4 H+, proton [thylakoidLumen] + 2 Plastoquinol-9 [chloroplast]
   Genes: ATTanz_1_CG10190 and ATTanz_1_CG10590 and ATTanz_1_CG11250 and ATTanz_1_CG11260 and ATTanz_1_1G15490 and ATTanz_1_1G42390 and ATTanz_1_1G59910 and ATTanz_1_1G70640 and ATTanz_1_2G14190 and ATTanz_1_2G29960 and ATTanz_1_3G30260 and ATTanz_1_4G14150 and ATTanz_1_5G66040 and AtCg00070 and AtCg00080 and AtCg00220 and AtCg00270 and AtCg00300 and AtCg00550 and AtCg00560 and AtCg00570 and AtCg00580 and AtCg00690 and AtCg00700

810. photosystem II, EC 1.10.3.9
   2 H2O, water [chloroplast] + 4 H+, proton [chloroplast] + 4 Photon [chloroplast] + 2 Plastoquinone-9 [chloroplast] + 0.00847227 prot_G00024 [chloroplast] + 0.00585607 prot_G00137 [chloroplast] + 0.00852701 prot_G00232 [chloroplast] + 0.0043989 prot_G00284 [chloroplast] + 0.00411388 prot_G00503 [chloroplast] + 0.00354605 prot_G00579 [chloroplast] + 0.00334461 prot_G00816 [chloroplast] + 0.00747528 prot_G01199 [chloroplast] + 0.0106338 prot_G01365 [chloroplast] + 0.0266649 prot_G01696 [chloroplast] + 0.0118793 prot_G01706 [chloroplast] + 0.0033811 prot_G01740 [chloroplast] + 0.0167511 prot_G01767 [chloroplast] + 0.0144323 prot_P56761 [chloroplast] + 0.00342562 prot_P56779 [chloroplast] + 0.00150243 prot_P56781 [chloroplast] + 0.0025454 prot_P56782 [chloroplast] + 0.00239724 prot_P56790 [chloroplast] + 0.00163125 prot_P60129 [chloroplast] + 0.00139477 prot_P61839 [chloroplast] + 0.00161446 prot_P62095 [chloroplast] + 0.00152104 prot_P62100 [chloroplast] + 0.00138054 prot_P62109 [chloroplast] + 0.00172321 prot_P62113 [chloroplast] => O2, oxygen [chloroplast] + 4 H+, proton [thylakoidLumen] + 2 Plastoquinol-9 [chloroplast]
   Genes: ATTanz_1_CG10190 and ATTanz_1_CG10590 and ATTanz_1_CG11160 and ATTanz_1_CG11350 and ATTanz_1_1G15490 and ATTanz_1_1G42390 and ATTanz_1_1G59910 and ATTanz_1_1G70640 and ATTanz_1_2G14190 and ATTanz_1_2G29960 and ATTanz_1_3G30260 and ATTanz_1_4G14150 and ATTanz_1_5G66040 and AtCg00070 and AtCg00080 and AtCg00220 and AtCg00270 and AtCg00300 and AtCg00550 and AtCg00560 and AtCg00570 and AtCg00580 and AtCg00690 and AtCg00700

811. photosystem II, EC 1.10.3.9
   2 H2O, water [chloroplast] + 4 H+, proton [chloroplast] + 4 Photon [chloroplast] + 2 Plastoquinone-9 [chloroplast] + 0.00847227 prot_G00024 [chloroplast] + 0.00585607 prot_G00137 [chloroplast] + 0.00852701 prot_G00232 [chloroplast] + 0.0043989 prot_G00284 [chloroplast] + 0.00411388 prot_G00503 [chloroplast] + 0.00354605 prot_G00579 [chloroplast] + 0.00334461 prot_G00816 [chloroplast] + 0.00747528 prot_G01199 [chloroplast] + 0.0106338 prot_G01365 [chloroplast] + 0.0266649 prot_G01696 [chloroplast] + 0.0118793 prot_G01706 [chloroplast] + 0.0170967 prot_G01717 [chloroplast] + 0.0033811 prot_G01765 [chloroplast] + 0.0144323 prot_P56761 [chloroplast] + 0.00342562 prot_P56779 [chloroplast] + 0.00150243 prot_P56781 [chloroplast] + 0.0025454 prot_P56782 [chloroplast] + 0.00239724 prot_P56790 [chloroplast] + 0.00163125 prot_P60129 [chloroplast] + 0.00139477 prot_P61839 [chloroplast] + 0.00161446 prot_P62095 [chloroplast] + 0.00152104 prot_P62100 [chloroplast] + 0.00138054 prot_P62109 [chloroplast] + 0.00172321 prot_P62113 [chloroplast] => O2, oxygen [chloroplast] + 4 H+, proton [thylakoidLumen] + 2 Plastoquinol-9 [chloroplast]
   Genes: ATTanz_1_CG10190 and ATTanz_1_CG10590 and ATTanz_1_CG11150 and ATTanz_1_CG11360 and ATTanz_1_1G15490 and ATTanz_1_1G42390 and ATTanz_1_1G59910 and ATTanz_1_1G70640 and ATTanz_1_2G14190 and ATTanz_1_2G29960 and ATTanz_1_3G30260 and ATTanz_1_4G14150 and ATTanz_1_5G66040 and AtCg00070 and AtCg00080 and AtCg00220 and AtCg00270 and AtCg00300 and AtCg00550 and AtCg00560 and AtCg00570 and AtCg00580 and AtCg00690 and AtCg00700

812. photosystem II, EC 1.10.3.9
   2 H2O, water [chloroplast] + 4 H+, proton [chloroplast] + 4 Photon [chloroplast] + 2 Plastoquinone-9 [chloroplast] + 0.00847227 prot_G00024 [chloroplast] + 0.00585607 prot_G00137 [chloroplast] + 0.00852701 prot_G00232 [chloroplast] + 0.0043989 prot_G00284 [chloroplast] + 0.00411388 prot_G00503 [chloroplast] + 0.00354605 prot_G00579 [chloroplast] + 0.00334461 prot_G00816 [chloroplast] + 0.00721216 prot_G01079 [chloroplast] + 0.0106338 prot_G01365 [chloroplast] + 0.0162694 prot_G01576 [chloroplast] + 0.0033811 prot_G01664 [chloroplast] + 0.0266649 prot_G01698 [chloroplast] + 0.0118793 prot_G01761 [chloroplast] + 0.0144323 prot_P56761 [chloroplast] + 0.00342562 prot_P56779 [chloroplast] + 0.00150243 prot_P56781 [chloroplast] + 0.0025454 prot_P56782 [chloroplast] + 0.00239724 prot_P56790 [chloroplast] + 0.00163125 prot_P60129 [chloroplast] + 0.00139477 prot_P61839 [chloroplast] + 0.00161446 prot_P62095 [chloroplast] + 0.00152104 prot_P62100 [chloroplast] + 0.00138054 prot_P62109 [chloroplast] + 0.00172321 prot_P62113 [chloroplast] => O2, oxygen [chloroplast] + 4 H+, proton [thylakoidLumen] + 2 Plastoquinol-9 [chloroplast]
   Genes: ATTanz_1_CG10540 and ATTanz_1_CG10730 and ATTanz_1_CG11260 and ATTanz_1_CG12230 and ATTanz_1_1G15490 and ATTanz_1_1G42390 and ATTanz_1_1G59910 and ATTanz_1_1G70640 and ATTanz_1_2G14190 and ATTanz_1_2G29960 and ATTanz_1_3G30260 and ATTanz_1_4G28350 and ATTanz_1_5G66040 and AtCg00070 and AtCg00080 and AtCg00220 and AtCg00270 and AtCg00300 and AtCg00550 and AtCg00560 and AtCg00570 and AtCg00580 and AtCg00690 and AtCg00700

813. photosystem II, EC 1.10.3.9
   2 H2O, water [chloroplast] + 4 H+, proton [chloroplast] + 4 Photon [chloroplast] + 2 Plastoquinone-9 [chloroplast] + 0.00847227 prot_G00024 [chloroplast] + 0.00585607 prot_G00137 [chloroplast] + 0.00852701 prot_G00232 [chloroplast] + 0.0043989 prot_G00284 [chloroplast] + 0.00411388 prot_G00503 [chloroplast] + 0.00354605 prot_G00579 [chloroplast] + 0.00334461 prot_G00816 [chloroplast] + 0.00747528 prot_G01199 [chloroplast] + 0.0106338 prot_G01365 [chloroplast] + 0.0170967 prot_G01601 [chloroplast] + 0.0266649 prot_G01619 [chloroplast] + 0.0033811 prot_G01684 [chloroplast] + 0.0118793 prot_G01706 [chloroplast] + 0.0144323 prot_P56761 [chloroplast] + 0.00342562 prot_P56779 [chloroplast] + 0.00150243 prot_P56781 [chloroplast] + 0.0025454 prot_P56782 [chloroplast] + 0.00239724 prot_P56790 [chloroplast] + 0.00163125 prot_P60129 [chloroplast] + 0.00139477 prot_P61839 [chloroplast] + 0.00161446 prot_P62095 [chloroplast] + 0.00152104 prot_P62100 [chloroplast] + 0.00138054 prot_P62109 [chloroplast] + 0.00172321 prot_P62113 [chloroplast] => O2, oxygen [chloroplast] + 4 H+, proton [thylakoidLumen] + 2 Plastoquinol-9 [chloroplast]
   Genes: ATTanz_1_CG10190 and ATTanz_1_CG10500 and ATTanz_1_CG11030 and ATTanz_1_CG11570 and ATTanz_1_1G15490 and ATTanz_1_1G42390 and ATTanz_1_1G59910 and ATTanz_1_1G70640 and ATTanz_1_2G14190 and ATTanz_1_2G29960 and ATTanz_1_3G30260 and ATTanz_1_4G14150 and ATTanz_1_5G66040 and AtCg00070 and AtCg00080 and AtCg00220 and AtCg00270 and AtCg00300 and AtCg00550 and AtCg00560 and AtCg00570 and AtCg00580 and AtCg00690 and AtCg00700

814. photosystem II, EC 1.10.3.9
   2 H2O, water [chloroplast] + 4 H+, proton [chloroplast] + 4 Photon [chloroplast] + 2 Plastoquinone-9 [chloroplast] + 0.00847227 prot_G00024 [chloroplast] + 0.00585607 prot_G00137 [chloroplast] + 0.00852701 prot_G00232 [chloroplast] + 0.0043989 prot_G00284 [chloroplast] + 0.00411388 prot_G00503 [chloroplast] + 0.00354605 prot_G00579 [chloroplast] + 0.00334461 prot_G00816 [chloroplast] + 0.00747528 prot_G01199 [chloroplast] + 0.0106338 prot_G01365 [chloroplast] + 0.0266649 prot_G01698 [chloroplast] + 0.0118793 prot_G01726 [chloroplast] + 0.0033811 prot_G01765 [chloroplast] + 0.0167511 prot_G01767 [chloroplast] + 0.0144323 prot_P56761 [chloroplast] + 0.00342562 prot_P56779 [chloroplast] + 0.00150243 prot_P56781 [chloroplast] + 0.0025454 prot_P56782 [chloroplast] + 0.00239724 prot_P56790 [chloroplast] + 0.00163125 prot_P60129 [chloroplast] + 0.00139477 prot_P61839 [chloroplast] + 0.00161446 prot_P62095 [chloroplast] + 0.00152104 prot_P62100 [chloroplast] + 0.00138054 prot_P62109 [chloroplast] + 0.00172321 prot_P62113 [chloroplast] => O2, oxygen [chloroplast] + 4 H+, proton [thylakoidLumen] + 2 Plastoquinol-9 [chloroplast]
   Genes: ATTanz_1_CG10040 and ATTanz_1_CG10540 and ATTanz_1_CG11350 and ATTanz_1_CG11360 and ATTanz_1_1G15490 and ATTanz_1_1G42390 and ATTanz_1_1G59910 and ATTanz_1_1G70640 and ATTanz_1_2G14190 and ATTanz_1_2G29960 and ATTanz_1_3G30260 and ATTanz_1_4G14150 and ATTanz_1_5G66040 and AtCg00070 and AtCg00080 and AtCg00220 and AtCg00270 and AtCg00300 and AtCg00550 and AtCg00560 and AtCg00570 and AtCg00580 and AtCg00690 and AtCg00700

815. photosystem II, EC 1.10.3.9
   2 H2O, water [chloroplast] + 4 H+, proton [chloroplast] + 4 Photon [chloroplast] + 2 Plastoquinone-9 [chloroplast] + 0.00847227 prot_G00024 [chloroplast] + 0.00585607 prot_G00137 [chloroplast] + 0.00852701 prot_G00232 [chloroplast] + 0.0043989 prot_G00284 [chloroplast] + 0.00411388 prot_G00503 [chloroplast] + 0.00354605 prot_G00579 [chloroplast] + 0.00334461 prot_G00816 [chloroplast] + 0.00747528 prot_G01199 [chloroplast] + 0.0106338 prot_G01365 [chloroplast] + 0.0033811 prot_G01664 [chloroplast] + 0.0266649 prot_G01698 [chloroplast] + 0.0118793 prot_G01726 [chloroplast] + 0.0170967 prot_G01731 [chloroplast] + 0.0144323 prot_P56761 [chloroplast] + 0.00342562 prot_P56779 [chloroplast] + 0.00150243 prot_P56781 [chloroplast] + 0.0025454 prot_P56782 [chloroplast] + 0.00239724 prot_P56790 [chloroplast] + 0.00163125 prot_P60129 [chloroplast] + 0.00139477 prot_P61839 [chloroplast] + 0.00161446 prot_P62095 [chloroplast] + 0.00152104 prot_P62100 [chloroplast] + 0.00138054 prot_P62109 [chloroplast] + 0.00172321 prot_P62113 [chloroplast] => O2, oxygen [chloroplast] + 4 H+, proton [thylakoidLumen] + 2 Plastoquinol-9 [chloroplast]
   Genes: ATTanz_1_CG10040 and ATTanz_1_CG10540 and ATTanz_1_CG11260 and ATTanz_1_CG11450 and ATTanz_1_1G15490 and ATTanz_1_1G42390 and ATTanz_1_1G59910 and ATTanz_1_1G70640 and ATTanz_1_2G14190 and ATTanz_1_2G29960 and ATTanz_1_3G30260 and ATTanz_1_4G14150 and ATTanz_1_5G66040 and AtCg00070 and AtCg00080 and AtCg00220 and AtCg00270 and AtCg00300 and AtCg00550 and AtCg00560 and AtCg00570 and AtCg00580 and AtCg00690 and AtCg00700

816. photosystem II, EC 1.10.3.9
   2 H2O, water [chloroplast] + 4 H+, proton [chloroplast] + 4 Photon [chloroplast] + 2 Plastoquinone-9 [chloroplast] + 0.00847227 prot_G00024 [chloroplast] + 0.00585607 prot_G00137 [chloroplast] + 0.00852701 prot_G00232 [chloroplast] + 0.0043989 prot_G00284 [chloroplast] + 0.00411388 prot_G00503 [chloroplast] + 0.00354605 prot_G00579 [chloroplast] + 0.00334461 prot_G00816 [chloroplast] + 0.00747528 prot_G01199 [chloroplast] + 0.0106338 prot_G01365 [chloroplast] + 0.0170967 prot_G01673 [chloroplast] + 0.0266649 prot_G01698 [chloroplast] + 0.0033811 prot_G01722 [chloroplast] + 0.0118793 prot_G01726 [chloroplast] + 0.0144323 prot_P56761 [chloroplast] + 0.00342562 prot_P56779 [chloroplast] + 0.00150243 prot_P56781 [chloroplast] + 0.0025454 prot_P56782 [chloroplast] + 0.00239724 prot_P56790 [chloroplast] + 0.00163125 prot_P60129 [chloroplast] + 0.00139477 prot_P61839 [chloroplast] + 0.00161446 prot_P62095 [chloroplast] + 0.00152104 prot_P62100 [chloroplast] + 0.00138054 prot_P62109 [chloroplast] + 0.00172321 prot_P62113 [chloroplast] => O2, oxygen [chloroplast] + 4 H+, proton [thylakoidLumen] + 2 Plastoquinol-9 [chloroplast]
   Genes: ATTanz_1_CG10040 and ATTanz_1_CG10540 and ATTanz_1_CG11250 and ATTanz_1_CG11460 and ATTanz_1_1G15490 and ATTanz_1_1G42390 and ATTanz_1_1G59910 and ATTanz_1_1G70640 and ATTanz_1_2G14190 and ATTanz_1_2G29960 and ATTanz_1_3G30260 and ATTanz_1_4G14150 and ATTanz_1_5G66040 and AtCg00070 and AtCg00080 and AtCg00220 and AtCg00270 and AtCg00300 and AtCg00550 and AtCg00560 and AtCg00570 and AtCg00580 and AtCg00690 and AtCg00700